Vitamin B6 metabolism in Mediterraneibacter faecis
Subsystem of 592978.41 (emmamglass/ProbioticsAndWomensHealth), a genome-scale metabolic model of Mediterraneibacter faecis. It holds 11 reactions and 7 genes.
The model file names no subsystems; reactions are grouped by the subsystem or pathway that their identifiers have in BiGG, VMH, KEGG or MetaCyc, so a group may be only a fragment of its pathway.
Identifiers like vai:BU251_05460 are KEGG genes, often of other species, which seem to stand in for this genome's matching genes.

1. Pyridoxine:oxygen oxidoreductase (deaminating) (rxn01252_c), EC 1.1.3.12, 1.4.3.5
   Pyridoxol + O2 → Pyridoxal + H2O2  (cytosol)
   Genes: vai:BU251_05460 or aui:APT62_02020

2. Rxnbwi-11.D (rxn38691_c), EC 2.7.1.35
   ATP + Pyridoxal ⇌ ADP + Pyridoxal phosphate + H+  (cytosol)
   Genes: rto:RTO_16170

3. Pyridoxamine:oxygen oxidoreductase (deaminating) (rxn01251_c), EC 1.4.3.5
   PM + H2O + O2 → NH3 + H2O2 + Pyridoxal  (cytosol)
   Genes: vai:BU251_05460 or aui:APT62_02020

4. O-Phospho-4-hydroxy-L-threonine phospho-lyase (adding water) (rxn03446_c), EC 4.2.3.1
   4-(Phosphonooxy)-threonine + H2O → 4-Hydroxy-L-threonine + Phosphate  (cytosol)
   Genes: tpie:A7C91_06780 or rto:RTO_03780

5. 2.7.1.35 (Plastidal) (rxn38692_c), EC 2.7.1.-
   ATP + Pyridoxol ⇌ ADP + H+ + Pyridoxine phosphate  (cytosol)
   Genes: rto:RTO_16170

6. 1.4.3.5 (Plastidal) (rxn38693_c)
   Pyridoxine phosphate + O2 → Pyridoxal phosphate + H2O2  (cytosol)
   Genes: vai:BU251_05460 or aui:APT62_02020

7. 2.7.1.35 (Plastidal) (rxn38694_c)
   ATP + PM ⇌ ADP + H+ + Pyridoxamine phosphate  (cytosol)
   Genes: rto:RTO_16170

8. 1.4.3.5 (Plastidal) (rxn31960_c)
   Pyridoxamine phosphate + H2O + O2 → NH3 + Pyridoxal phosphate + H2O2  (cytosol)
   Genes: vai:BU251_05460 or aui:APT62_02020

9. O-Phospho-4-hydroxy-L-threonine:2-oxoglutarate aminotransferase (rxn03445_c), EC 2.6.1.52
   4-(Phosphonooxy)-threonine + 2-Oxoglutarate ⇌ 2-Oxo-3-hydroxy-4-phosphobutanoate + L-Glutamate  (cytosol)
   Genes: rto:RTO_20080

10. NAD-dependent threonine 4-phosphate dehydrogenase (rxn03951_c), EC 1.1.1.262
   NAD + 4-(Phosphonooxy)-threonine ⇌ 2-Amino-3-oxo-4-phosphonooxybutyrate + NADH + H+  (cytosol)
   Genes: rhj:HZY79_12550

11. rxn05116 (rxn05116_c)
   H+ + 2-Amino-3-oxo-4-phosphonooxybutyrate → 3-Amino-2-oxopropyl phosphate + CO2  (cytosol)
   Genes: rhj:HZY79_12550

Genes: vai:BU251_05460, aui:APT62_02020, tpie:A7C91_06780, rto:RTO_03780, rto:RTO_16170, rto:RTO_20080, rhj:HZY79_12550